A KEGG organism pathway
Organism: Synechococcus elongatus UTEX 2973 (Prokaryotes > Bacteria > Cyanobacteriota > Synechococcus)
Derived from the reference map by orthology, which does not show that the pathway is active here.

Reaction sequence 1 (genes listed for only part of it)
1. GTP => 2,5-Diamino-6-(5-phospho-D-ribosylamino)pyrimidin-4(3H)-one. GTP + 4 H2O <=> Formate + 2,5-Diamino-6-(5-phospho-D-ribosylamino)pyrimidin-4(3H)-one + 2 Orthophosphate (R00425, EC 3.5.4.25). Catalysed by 3,4-dihydroxy 2-butanone 4-phosphate synthase / GTP cyclohydrolase II: M744_09430.
2. 2,5-Diamino-6-(5-phospho-D-ribosylamino)pyrimidin-4(3H)-one => 5-Amino-6-(5'-phosphoribosylamino)uracil. 2,5-Diamino-6-(5-phospho-D-ribosylamino)pyrimidin-4(3H)-one + H2O <=> 5-Amino-6-(5'-phosphoribosylamino)uracil + Ammonia (R03459, EC 3.5.4.26). Catalysed by diaminohydroxyphosphoribosylaminopyrimidine deaminase / 5-amino-6-(5-phosphoribosylamino)uracil reductase: M744_02040.
3. 5-Amino-6-(5'-phosphoribosylamino)uracil => 5-Amino-6-(5'-phospho-D-ribitylamino)uracil. 5-Amino-6-(5'-phospho-D-ribitylamino)uracil + NADP+ <=> 5-Amino-6-(5'-phosphoribosylamino)uracil + NADPH + H+ (R03458, EC 1.1.1.193). Catalysed by diaminohydroxyphosphoribosylaminopyrimidine deaminase / 5-amino-6-(5-phosphoribosylamino)uracil reductase: M744_02040.
4. 5-Amino-6-(5'-phospho-D-ribitylamino)uracil => 5-Amino-6-(1-D-ribitylamino)uracil. Reaction R07280. No gene is listed for this step.
5. New starting compound: D-Ribulose 5-phosphate => L-3,4-Dihydroxybutan-2-one 4-phosphate. D-Ribulose 5-phosphate <=> L-3,4-Dihydroxybutan-2-one 4-phosphate + Formate (R07281, EC 4.1.99.12). Catalysed by 3,4-dihydroxy 2-butanone 4-phosphate synthase / GTP cyclohydrolase II: M744_09430.
6. 5-Amino-6-(1-D-ribitylamino)uracil + L-3,4-Dihydroxybutan-2-one 4-phosphate => 6,7-Dimethyl-8-(D-ribityl)lumazine. 5-Amino-6-(1-D-ribitylamino)uracil + L-3,4-Dihydroxybutan-2-one 4-phosphate <=> 6,7-Dimethyl-8-(D-ribityl)lumazine + 2 H2O + Orthophosphate (R04457, EC 2.5.1.78). Catalysed by 6,7-dimethyl-8-ribityllumazine synthase: M744_05115.
7. 6,7-Dimethyl-8-(D-ribityl)lumazine => Riboflavin. 2 6,7-Dimethyl-8-(D-ribityl)lumazine <=> Riboflavin + 5-Amino-6-(1-D-ribitylamino)uracil (R00066, EC 2.5.1.9). Catalysed by riboflavin synthase: M744_09195.
8. Riboflavin => FMN. ATP + Riboflavin <=> ADP + FMN (R00549, EC 2.7.1.26). Catalysed by riboflavin kinase / FMN adenylyltransferase: M744_00500.
9. FMN => FAD. ATP + FMN <=> Diphosphate + FAD (R00161, EC 2.7.7.2). Catalysed by riboflavin kinase / FMN adenylyltransferase: M744_00500.

Further reactions
- Dimethylallyl phosphate + Reduced FMN => Prenylated FMNH2. Dimethylallyl phosphate + Reduced FMN <=> Prenylated FMNH2 + Orthophosphate (R11225, EC 2.5.1.129). Catalysed by flavin prenyltransferase: M744_06885.
- Dimethylallyl diphosphate => Dimethylallyl phosphate. Dimethylallyl diphosphate + H2O <=> Dimethylallyl phosphate + Orthophosphate (R12896, EC 3.6.1.-). Catalysed by ADP-ribose diphosphatase: M744_04960.

Compounds on the reference map, across all species
FAD; GTP; FMN; D-Ribulose 5-phosphate; Dimethylallyl diphosphate; Riboflavin; Ribitol; Reduced riboflavin; 5-Amino-6-(5'-phosphoribosylamino)uracil; 2,5-Diamino-6-(5-phospho-D-ribosylamino)pyrimidin-4(3H)-one; FADH2; Prenol; Lumichrome; Reduced FMN; Dimethylbenzimidazole; 6,7-Dimethyl-8-(D-ribityl)lumazine; 5-Amino-6-(5'-phospho-D-ribitylamino)uracil; 5-Amino-6-(1-D-ribitylamino)uracil; 7-Hydroxy-6-methyl-8-ribityllumazine; L-3,4-Dihydroxybutan-2-one 4-phosphate; 2-Amino-5-formylamino-6-(5-phospho-D-ribosylamino)pyrimidin-4(3H)-one; 2,5-Diamino-6-(5-phospho-D-ribitylamino)pyrimidin-4(3H)-one; Dimethylallyl phosphate; Prenylated FMNH2

Name of this pathway: Riboflavin metabolism - Synechococcus elongatus UTEX 2973
KEGG pathway syu00740
Class: Metabolism > Metabolism of cofactors and vitamins

Related pathways
- Pentose phosphate pathway; Pentose and glucuronate interconversions; Purine metabolism; Porphyrin metabolism; Terpenoid backbone biosynthesis
